Pathway: Biosynthesis of secondary metabolites - Roseateles amylovorans (part 3 of 3)
KEGG pathway roi01110
Organism: Roseateles amylovorans (Prokaryotes > Bacteria > Betaproteobacteria > Roseateles)
The steps and any description are KEGG's general ones. This genome's genes are matched to them by orthology.
Only part of this genome's gene assignments is listed here.

Further reactions:
* Phosphatidylcholine <=> (9Z,12Z,15Z)-Octadecatrienoic acid. Phosphatidylcholine + H2O <=> 1-Acyl-sn-glycero-3-phosphocholine + (9Z,12Z,15Z)-Octadecatrienoic acid (R07859, EC 3.1.1.4). Catalysed by phospholipase A1/A2: N4261_01765.
* Phosphatidylcholine <=> (9Z,12Z,15Z)-Octadecatrienoic acid. Phosphatidylcholine + H2O <=> 2-Acyl-sn-glycero-3-phosphocholine + (9Z,12Z,15Z)-Octadecatrienoic acid (R07860, EC 3.1.1.32). Catalysed by phospholipase A1/A2: N4261_01765.
* Phosphatidylethanolamine <=> 1,2-Diacyl-sn-glycerol. Phosphatidylethanolamine + H2O <=> 1,2-Diacyl-sn-glycerol + Ethanolamine phosphate (R02052, EC 3.1.4.3). Catalysed by phospholipase C: N4261_25300.
* ADP <=> ATP. ATP + NDP <=> ADP + Nucleoside triphosphate (R00331, EC 2.7.4.6). Catalysed by nucleoside-diphosphate kinase: ndk (N4261_18890).
* L-Glutamate 5-semialdehyde <=> L-Glutamyl 5-phosphate. L-Glutamate 5-semialdehyde + Orthophosphate + NADP+ <=> L-Glutamyl 5-phosphate + NADPH + H+ (R03313, EC 1.2.1.41). Catalysed by glutamate-5-semialdehyde dehydrogenase: N4261_24335.
* N-Acetyl-L-glutamate 5-semialdehyde <=> N-Acetyl-L-glutamate 5-phosphate. N-Acetyl-L-glutamate 5-semialdehyde + Orthophosphate + NADP+ <=> N-Acetyl-L-glutamate 5-phosphate + NADPH + H+ (R03443, EC 1.2.1.38). Catalysed by N-acetyl-gamma-glutamyl-phosphate reductase: argC (N4261_00535).
* S-Adenosylmethioninamine + Putrescine <=> Spermidine. S-Adenosylmethioninamine + Putrescine <=> 5'-Methylthioadenosine + Spermidine (R01920, EC 2.5.1.16). Catalysed by spermidine synthase: N4261_11695.
* L-Ornithine <=> L-Proline. L-Ornithine <=> L-Proline + Ammonia (R00671, EC 4.3.1.12). Catalysed by ornithine cyclodeaminase: N4261_05945.
* sn-Glycerol 3-phosphate <=> Glycerone phosphate. sn-Glycerol 3-phosphate + NAD+ <=> Glycerone phosphate + NADH + H+ (R00842, EC 1.1.1.94). Catalysed by glycerol-3-phosphate dehydrogenase (NAD(P)+): N4261_22295.
* sn-Glycerol 3-phosphate <=> Glycerone phosphate. sn-Glycerol 3-phosphate + NADP+ <=> Glycerone phosphate + NADPH + H+ (R00844, EC 1.1.1.94). Catalysed by glycerol-3-phosphate dehydrogenase (NAD(P)+): N4261_22295.
* sn-Glycerol 3-phosphate <=> Glycerone phosphate. sn-Glycerol 3-phosphate + FAD <=> Glycerone phosphate + FADH2 (R00848, EC 1.1.5.3). Catalysed by glycerol-3-phosphate dehydrogenase: glpD (N4261_01890), N4261_09070.
* sn-Glycerol 3-phosphate <=> 1-Acyl-sn-glycerol 3-phosphate. Acyl phosphate + sn-Glycerol 3-phosphate <=> 1-Acyl-sn-glycerol 3-phosphate + Orthophosphate (R12241, EC 2.3.1.275). Catalysed by acyl phosphate:glycerol-3-phosphate acyltransferase: plsY (N4261_06985).
* D-Ribulose 5-phosphate <=> D-Xylulose 5-phosphate (R01529, EC 5.1.3.1). Catalysed by ribulose-phosphate 3-epimerase: rpe (N4261_02785).
* 2-Polyprenyl-6-methoxy-1,4-benzoquinone <=> 2-Polyprenyl-3-methyl-6-methoxy-1,4-benzoquinone. 2-Polyprenyl-6-methoxy-1,4-benzoquinone + S-Adenosyl-L-methionine <=> 2-Polyprenyl-3-methyl-6-methoxy-1,4-benzoquinone + S-Adenosyl-L-homocysteine (R08774). Catalysed by demethylmenaquinone methyltransferase / 2-methoxy-6-polyprenyl-1,4-benzoquinol methylase: ubiE.
* 2-Polyprenyl-3-methyl-6-methoxy-1,4-benzoquinone <=> 2-Polyprenyl-3-methyl-5-hydroxy-6-methoxy-1,4-benzoquinone. 2-Polyprenyl-3-methyl-6-methoxy-1,4-benzoquinone + Reduced acceptor + Oxygen <=> 2-Polyprenyl-3-methyl-5-hydroxy-6-methoxy-1,4-benzoquinone + Acceptor + H2O (R08775, EC 1.14.13.-). Catalysed by 3-demethoxyubiquinol 3-hydroxylase: coq7.
* D-Fructose 1,6-bisphosphate <=> Glycerone phosphate + D-Glyceraldehyde 3-phosphate (R01068, EC 4.1.2.13). Catalysed by fructose-bisphosphate aldolase, class I: N4261_13455; fructose-bisphosphate aldolase, class II: fba (N4261_03355).
* D-Glyceraldehyde 3-phosphate <=> Glycerone phosphate (R01015, EC 5.3.1.1). Catalysed by triosephosphate isomerase (TIM): tpiA (N4261_14735).
* D-Glyceraldehyde 3-phosphate <=> 3-Phospho-D-glyceroyl phosphate. D-Glyceraldehyde 3-phosphate + Orthophosphate + NAD+ <=> 3-Phospho-D-glyceroyl phosphate + NADH + H+ (R01061, EC 1.2.1.12). Catalysed by glyceraldehyde 3-phosphate dehydrogenase (phosphorylating): gap (N4261_24275).
* D-Glyceraldehyde 3-phosphate + D-Fructose 6-phosphate <=> D-Erythrose 4-phosphate + D-Xylulose 5-phosphate. D-Fructose 6-phosphate + D-Glyceraldehyde 3-phosphate <=> D-Erythrose 4-phosphate + D-Xylulose 5-phosphate (R01067, EC 2.2.1.1). Catalysed by transketolase: tkt (N4261_24265).
* D-Glyceraldehyde 3-phosphate + Sedoheptulose 7-phosphate <=> D-Xylulose 5-phosphate + D-Ribose 5-phosphate. Sedoheptulose 7-phosphate + D-Glyceraldehyde 3-phosphate <=> D-Ribose 5-phosphate + D-Xylulose 5-phosphate (R01641, EC 2.2.1.1). Catalysed by transketolase: tkt.
* D-Ribose 5-phosphate <=> 5-Phospho-alpha-D-ribose 1-diphosphate. ATP + D-Ribose 5-phosphate <=> AMP + 5-Phospho-alpha-D-ribose 1-diphosphate (R01049, EC 2.7.6.1). Catalysed by ribose-phosphate pyrophosphokinase: N4261_20990.
* D-Ribose 5-phosphate <=> D-Ribulose 5-phosphate (R01056, EC 5.3.1.6). Catalysed by ribose 5-phosphate isomerase A: rpiA (N4261_16325).
* D-Glyceraldehyde 3-phosphate + Sedoheptulose 7-phosphate <=> D-Erythrose 4-phosphate + D-Fructose 6-phosphate. Sedoheptulose 7-phosphate + D-Glyceraldehyde 3-phosphate <=> D-Erythrose 4-phosphate + D-Fructose 6-phosphate (R08575, EC 2.2.1.2). Catalysed by transaldolase: tal (N4261_22815).
* D-Fructose 6-phosphate <=> D-Fructose 1,6-bisphosphate. D-Fructose 1,6-bisphosphate + H2O <=> D-Fructose 6-phosphate + Orthophosphate (R00762, EC 3.1.3.11). Catalysed by fructose-1,6-bisphosphatase I: N4261_06800.
* 2-Oxoadipate <=> Glutaryl-CoA. 2-Oxoadipate + CoA + NAD+ <=> Glutaryl-CoA + CO2 + NADH + H+ (R01933, EC 1.2.1.-). Catalysed by dihydrolipoyl dehydrogenase: lpdA; 2-oxoglutarate dehydrogenase E2 component (dihydrolipoamide succinyltransferase): odhB.
* Glutaryl-CoA <=> Crotonoyl-CoA. Glutaryl-CoA + Electron-transferring flavoprotein <=> Crotonoyl-CoA + Reduced electron-transferring flavoprotein + CO2 (R02488, EC 1.3.8.6). Catalysed by glutaryl-CoA dehydrogenase: N4261_18135.
* Indole <=> L-Tryptophan. L-Serine + Indole <=> L-Tryptophan + H2O (R00674, EC 4.2.1.20). Catalysed by tryptophan synthase alpha chain: trpA; tryptophan synthase beta chain: trpB.
* L-Arginine <=> Urea + L-Ornithine. L-Arginine + H2O <=> L-Ornithine + Urea (R00551, EC 3.5.3.1). Catalysed by arginase: rocF (N4261_06470).
* L-Arginine <=> Agmatine. L-Arginine <=> Agmatine + CO2 (R00566, EC 4.1.1.19). Catalysed by arginine decarboxylase: N4261_16265.
* Propanoyl-CoA <=> (S)-Methylmalonyl-CoA. ATP + Propanoyl-CoA + HCO3- <=> ADP + Orthophosphate + (S)-Methylmalonyl-CoA (R01859, EC 6.4.1.3). Catalysed by propionyl-CoA carboxylase alpha subunit: N4261_10250; propionyl-CoA carboxylase beta subunit: N4261_10245.
* Prephenate <=> 3-(4-Hydroxyphenyl)pyruvate. Prephenate + NAD+ <=> 3-(4-Hydroxyphenyl)pyruvate + CO2 + NADH + H+ (R01728, EC 1.3.1.12). Catalysed by prephenate dehydrogenase: N4261_16650.
* Isocitrate <=> Oxalosuccinate. Isocitrate + NADP+ <=> Oxalosuccinate + NADPH + H+ (R01899, EC 1.1.1.42). Catalysed by isocitrate dehydrogenase: icd (N4261_09320).
* Oxalosuccinate <=> 2-Oxoglutarate. Oxalosuccinate <=> 2-Oxoglutarate + CO2 (R00268, EC 1.1.1.42). Catalysed by isocitrate dehydrogenase: icd.
* (S)-Malate <=> Fumarate. (S)-Malate <=> Fumarate + H2O (R01082, EC 4.2.1.2). Catalysed by fumarate hydratase, class I: N4261_09650; fumarate hydratase, class II: N4261_04865.
* D-Glucose 1-phosphate <=> alpha-D-Glucose 6-phosphate (R00959, EC 5.4.2.2). Catalysed by phosphoglucomutase: pgm (N4261_13465).
* alpha-D-Glucose 6-phosphate <=> beta-D-Glucose 6-phosphate (R02739, EC 5.1.3.15, 5.3.1.9). Catalysed by glucose-6-phosphate 1-epimerase: N4261_02455; glucose-6-phosphate isomerase: pgi (N4261_22810).
* beta-D-Glucose 6-phosphate <=> D-Glucono-1,5-lactone 6-phosphate. beta-D-Glucose 6-phosphate + NADP+ <=> D-Glucono-1,5-lactone 6-phosphate + NADPH + H+ (R02736, EC 1.1.1.363, 1.1.1.49). Catalysed by glucose-6-phosphate 1-dehydrogenase: zwf (N4261_22820).
* beta-D-Glucose 6-phosphate <=> D-Glucono-1,5-lactone 6-phosphate. beta-D-Glucose 6-phosphate + NAD+ <=> D-Glucono-1,5-lactone 6-phosphate + NADH + H+ (R10907, EC 1.1.1.363). Catalysed by glucose-6-phosphate 1-dehydrogenase: zwf.
* alpha-D-Glucose 6-phosphate <=> beta-D-Fructose 6-phosphate (R02740, EC 5.3.1.9). Catalysed by glucose-6-phosphate isomerase: pgi.
* alpha-D-Glucose 6-phosphate <=> D-Fructose 6-phosphate (R13199, EC 5.3.1.9). Catalysed by glucose-6-phosphate isomerase: pgi.
* D-Glucose 1-phosphate <=> D-Glucose 6-phosphate (R08639, EC 5.4.2.2). Catalysed by phosphoglucomutase: pgm.
* D-Glucose 6-phosphate <=> D-Glucose. ATP + D-Glucose <=> ADP + D-Glucose 6-phosphate (R00299, EC 2.7.1.2). Catalysed by glucokinase: glk (N4261_18015), N4261_18020, glk (N4261_24495).
* D-Gluconic acid <=> 6-Phospho-D-gluconate. ATP + D-Gluconic acid <=> ADP + 6-Phospho-D-gluconate (R01737, EC 2.7.1.12). Catalysed by gluconokinase: N4261_17585.
* D-Glucose <=> D-Glucono-1,5-lactone. D-Glucose + Ubiquinone <=> D-Glucono-1,5-lactone + Ubiquinol (R06620, EC 1.1.5.2). Catalysed by quinoprotein glucose dehydrogenase: N4261_04005.
* D-Glucose 6-phosphate <=> D-Fructose 6-phosphate (R00771, EC 5.3.1.9). Catalysed by glucose-6-phosphate isomerase: pgi.
* 1D-myo-Inositol 3-phosphate <=> myo-Inositol. 1D-myo-Inositol 3-phosphate + H2O <=> myo-Inositol + Orthophosphate (R01187, EC 3.1.3.25). Catalysed by myo-inositol-1(or 4)-monophosphatase: N4261_03835, N4261_11145.
* Starch <=> D-Glucose 1-phosphate. Starch + Orthophosphate <=> Amylose + D-Glucose 1-phosphate (R02111, EC 2.4.1.1). Catalysed by glycogen phosphorylase: N4261_15000; 4-alpha-glucanotransferase: malQ (N4261_14985).
* 1-Hydroxy-1,2-dihydrolycopene <=> 3,4-Dihydroanhydrorhodovibrin. 1-Hydroxy-1,2-dihydrolycopene + S-Adenosyl-L-methionine <=> 3,4-Dihydroanhydrorhodovibrin + S-Adenosyl-L-homocysteine (R07527, EC 2.1.1.210). Catalysed by demethylspheroidene O-methyltransferase: N4261_01195.
* 3,4-Dihydroanhydrorhodovibrin <=> 3',4'-Dihydrorhodovibrin. 3,4-Dihydroanhydrorhodovibrin + H2O <=> 3',4'-Dihydrorhodovibrin (R07528, EC 4.2.1.131). Catalysed by carotenoid 1,2-hydratase: N4261_01180.
* 3',4'-Dihydrorhodovibrin <=> 3,4,3',4'-Tetrahydrospirilloxanthin. 3',4'-Dihydrorhodovibrin + S-Adenosyl-L-methionine <=> 3,4,3',4'-Tetrahydrospirilloxanthin + S-Adenosyl-L-homocysteine (R07529, EC 2.1.1.210). Catalysed by demethylspheroidene O-methyltransferase: N4261_01195.
* L-Homoserine <=> O-Succinyl-L-homoserine. Succinyl-CoA + L-Homoserine <=> CoA + O-Succinyl-L-homoserine (R01777, EC 2.3.1.46). Catalysed by homoserine O-acetyltransferase/O-succinyltransferase: N4261_24635.
* Succinate <=> Succinyl-CoA. ATP + Succinate + CoA <=> ADP + Orthophosphate + Succinyl-CoA (R00405, EC 6.2.1.5). Catalysed by succinyl-CoA synthetase alpha subunit: sucD (N4261_25130); succinyl-CoA synthetase beta subunit: sucC (N4261_25135).
* Succinate <=> Fumarate. Quinone + Succinate <=> Hydroquinone + Fumarate (R02164, EC 1.3.5.1). Catalysed by succinate dehydrogenase flavoprotein subunit: sdhA (N4261_10095); succinate dehydrogenase iron-sulfur subunit: N4261_10100; succinate dehydrogenase cytochrome b subunit: sdhC (N4261_10085); succinate dehydrogenase membrane anchor subunit: sdhD (N4261_10090).
* L-Threonine <=> Glycine. L-Threonine <=> Glycine + Acetaldehyde (R00751, EC 4.1.2.48). Catalysed by threonine aldolase: ltaE (N4261_02845).
* L-Threonine <=> 2-Oxobutanoate. L-Threonine <=> 2-Oxobutanoate + Ammonia (R00996, EC 4.3.1.19). Catalysed by threonine dehydratase: ilvA; L-serine/L-threonine ammonia-lyase: N4261_05355.
* Chlorobactene <=> Hydroxychlorobactene. Chlorobactene + H2O <=> Hydroxychlorobactene (R07543, EC 4.2.1.131). Catalysed by carotenoid 1,2-hydratase: N4261_01180.
* Penicillin <=> 6-Aminopenicillanate. Penicillin + H2O <=> Carboxylate + 6-Aminopenicillanate (R02170, EC 3.5.1.11). Catalysed by penicillin G amidase: N4261_01815, N4261_05965.
* Fe-coproporphyrin III <=> Coproporphyrin III. Fe-coproporphyrin III + 2 H+ <=> Coproporphyrin III + Fe2+ (R11329, EC 4.99.1.9). Catalysed by protoporphyrin/coproporphyrin ferrochelatase: hemH.
* Aminofructose 6-phosphate <=> Iminoerythrose 4-phosphate. Aminofructose 6-phosphate + D-Ribose 5-phosphate <=> Iminoerythrose 4-phosphate + Sedoheptulose 7-phosphate (R06590, EC 2.2.1.1). Catalysed by transketolase: tkt.
* AminoDHQ <=> 5-Amino-5-deoxy-3-dehydroshikimate. AminoDHQ <=> 5-Amino-5-deoxy-3-dehydroshikimate + H2O (R06593). Catalysed by 5-deoxy-5-amino-3-dehydroquinate dehydratase: N4261_13575.
* AMP <=> ADP. ATP + AMP <=> 2 ADP (R00127, EC 2.7.4.3). Catalysed by adenylate kinase: adk (N4261_09220).
* IMP <=> 1-(5'-Phosphoribosyl)-5-formamido-4-imidazolecarboxamide. IMP + H2O <=> 1-(5'-Phosphoribosyl)-5-formamido-4-imidazolecarboxamide (R01127, EC 3.5.4.10). Catalysed by phosphoribosylaminoimidazolecarboxamide formyltransferase / IMP cyclohydrolase: purH (N4261_20100).
* IMP <=> Xanthosine 5'-phosphate. IMP + NAD+ + H2O <=> Xanthosine 5'-phosphate + NADH + H+ (R01130, EC 1.1.1.205). Catalysed by IMP dehydrogenase: guaB (N4261_09030).
* Xanthosine 5'-phosphate <=> Xanthosine. Xanthosine 5'-phosphate + H2O <=> Xanthosine + Orthophosphate (R02719, EC 3.1.3.5). Catalysed by 5'-nucleotidase: N4261_05085, N4261_11125; 5'/3'-nucleotidase: surE (N4261_15480).
* Xanthosine <=> Xanthine. Xanthosine + Orthophosphate <=> Xanthine + alpha-D-Ribose 1-phosphate (R02297, EC 2.4.2.1). Catalysed by purine-nucleoside phosphorylase: N4261_16505.
* L-Asparagine <=> L-Aspartate. L-Asparagine + H2O <=> L-Aspartate + Ammonia (R00485, EC 3.5.1.1). Catalysed by L-asparaginase: N4261_10410; L-asparaginase / beta-aspartyl-peptidase: N4261_15190.
* Sulfate <=> Adenylyl sulfate. ATP + Sulfate <=> Diphosphate + Adenylyl sulfate (R00529, EC 2.7.7.4). Catalysed by sulfate adenylyltransferase subunit 1: N4261_05910; sulfate adenylyltransferase subunit 2: cysD (N4261_05915).
* L-Asparagine <=> L-Aspartate. ATP + L-Aspartate + L-Glutamine + H2O <=> AMP + Diphosphate + L-Asparagine + L-Glutamate (R00578, EC 6.3.5.4). Catalysed by asparagine synthase (glutamine-hydrolysing): N4261_09795, N4261_16930.
* Ethanol <=> Acetaldehyde. Ethanol + NADP+ <=> Acetaldehyde + NADPH + H+ (R00746, EC 1.1.1.2). Catalysed by alcohol/geraniol dehydrogenase (NADP+): N4261_09640.
* Ethanol <=> Acetaldehyde. Ethanol + NAD+ <=> Acetaldehyde + NADH + H+ (R00754, EC 1.1.1.1). Catalysed by S-(hydroxymethyl)glutathione dehydrogenase / alcohol dehydrogenase: N4261_13240; alcohol dehydrogenase, propanol-preferring: N4261_14915.
* 5-Phosphoribosylamine <=> 5-Phospho-alpha-D-ribose 1-diphosphate. 5-Phosphoribosylamine + Diphosphate + L-Glutamate <=> L-Glutamine + 5-Phospho-alpha-D-ribose 1-diphosphate + H2O (R01072, EC 2.4.2.14). Catalysed by amidophosphoribosyltransferase: purF (N4261_10355).
* L-Leucine <=> 4-Methyl-2-oxopentanoate. L-Leucine + H2O + NAD+ <=> 4-Methyl-2-oxopentanoate + Ammonia + NADH + H+ (R01088, EC 1.4.1.9). Catalysed by leucine dehydrogenase: N4261_10995.
* L-Leucine <=> 4-Methyl-2-oxopentanoate. L-Leucine + 2-Oxoglutarate <=> 4-Methyl-2-oxopentanoate + L-Glutamate (R01090, EC 2.6.1.42). Catalysed by branched-chain amino acid aminotransferase: N4261_01545.
* Butanoyl-CoA <=> Crotonoyl-CoA. Butanoyl-CoA + FAD <=> FADH2 + Crotonoyl-CoA (R01175, EC 1.3.8.1, 1.3.8.7). Catalysed by butyryl-CoA dehydrogenase: N4261_04840; acyl-CoA dehydrogenase: N4261_25980.
* alpha-D-Glucose <=> beta-D-Glucose (R01602, EC 5.1.3.3). Catalysed by aldose 1-epimerase: N4261_12280, N4261_12710.
* beta-D-Glucose <=> beta-D-Glucose 6-phosphate. ATP + beta-D-Glucose <=> ADP + beta-D-Glucose 6-phosphate (R01600, EC 2.7.1.2). Catalysed by glucokinase: glk, N4261_18020.
* Apo-[acyl-carrier protein] <=> Acyl-carrier protein. CoA + Apo-[acyl-carrier protein] <=> Adenosine 3',5'-bisphosphate + Acyl-carrier protein (R01625, EC 2.7.8.7). Catalysed by holo-[acyl-carrier protein] synthase: acpS (N4261_21840).
* alpha-D-Glucose <=> alpha-D-Glucose 6-phosphate. ATP + alpha-D-Glucose <=> ADP + alpha-D-Glucose 6-phosphate (R01786, EC 2.7.1.2). Catalysed by glucokinase: glk, N4261_18020.
* N-Acetylornithine <=> N-Acetyl-L-glutamate 5-semialdehyde. N-Acetylornithine + 2-Oxoglutarate <=> N-Acetyl-L-glutamate 5-semialdehyde + L-Glutamate (R02283, EC 2.6.1.11). Catalysed by acetylornithine/N-succinyldiaminopimelate aminotransferase: N4261_11335.
* Prunasin <=> Mandelonitrile. Prunasin + H2O <=> Mandelonitrile + D-Glucose (R02558, EC 3.2.1.21). Catalysed by beta-glucosidase: N4261_12880, N4261_13140, N4261_24500.
* Prunasin <=> Amygdalin. Prunasin + D-Glucose <=> Amygdalin + H2O (R02985, EC 3.2.1.21). Catalysed by beta-glucosidase: N4261_12880, N4261_13140, N4261_24500.
* (S)-3-Hydroxybutanoyl-CoA <=> Crotonoyl-CoA. (S)-3-Hydroxybutanoyl-CoA <=> Crotonoyl-CoA + H2O (R03026, EC 4.2.1.17). Catalysed by enoyl-CoA hydratase: N4261_22165.
* (S)-2-Methylbutanoyl-CoA <=> 2-Methylbut-2-enoyl-CoA. (S)-2-Methylbutanoyl-CoA + Acceptor <=> 2-Methylbut-2-enoyl-CoA + Reduced acceptor (R03172, EC 1.3.8.1, 1.3.8.7). Catalysed by butyryl-CoA dehydrogenase: N4261_04840; acyl-CoA dehydrogenase: N4261_25980.
* (S,S)-Butane-2,3-diol <=> (S)-Acetoin. (S,S)-Butane-2,3-diol + NAD+ <=> (S)-Acetoin + NADH + H+ (R03707, EC 1.1.1.76). Catalysed by meso-butanediol dehydrogenase / (S,S)-butanediol dehydrogenase / diacetyl reductase: N4261_19690.
* 5-Phosphoribosylamine <=> 5'-Phosphoribosylglycinamide. ATP + 5-Phosphoribosylamine + Glycine <=> ADP + Orthophosphate + 5'-Phosphoribosylglycinamide (R04144, EC 6.3.4.13). Catalysed by phosphoribosylamine---glycine ligase: purD (N4261_08405).
* 5'-Phosphoribosylglycinamide <=> 5'-Phosphoribosyl-N-formylglycinamide. 10-Formyltetrahydrofolate + 5'-Phosphoribosylglycinamide <=> Tetrahydrofolate + 5'-Phosphoribosyl-N-formylglycinamide (R04325, EC 2.1.2.2). Catalysed by phosphoribosylglycinamide formyltransferase 1: purN (N4261_11220).
* 5'-Phosphoribosyl-N-formylglycinamide <=> 2-(Formamido)-N1-(5'-phosphoribosyl)acetamidine. ATP + 5'-Phosphoribosyl-N-formylglycinamide + L-Glutamine + H2O <=> ADP + Orthophosphate + 2-(Formamido)-N1-(5'-phosphoribosyl)acetamidine + L-Glutamate (R04463, EC 6.3.5.3). Catalysed by phosphoribosylformylglycinamidine synthase: purL (N4261_10140).
* 2-(Formamido)-N1-(5'-phosphoribosyl)acetamidine <=> Aminoimidazole ribotide. ATP + 2-(Formamido)-N1-(5'-phosphoribosyl)acetamidine <=> ADP + Orthophosphate + Aminoimidazole ribotide (R04208, EC 6.3.3.1). Catalysed by phosphoribosylformylglycinamidine cyclo-ligase: N4261_18515.
* Aminoimidazole ribotide <=> 5-Carboxyamino-1-(5-phospho-D-ribosyl)imidazole. ATP + Aminoimidazole ribotide + HCO3- <=> ADP + Orthophosphate + 5-Carboxyamino-1-(5-phospho-D-ribosyl)imidazole (R07404, EC 6.3.4.18). Catalysed by 5-(carboxyamino)imidazole ribonucleotide synthase: N4261_03445.
* 5-Carboxyamino-1-(5-phospho-D-ribosyl)imidazole <=> 1-(5-Phospho-D-ribosyl)-5-amino-4-imidazolecarboxylate (R07405, EC 5.4.99.18). Catalysed by 5-(carboxyamino)imidazole ribonucleotide mutase: purE (N4261_03440).
* 1-(5-Phospho-D-ribosyl)-5-amino-4-imidazolecarboxylate <=> 1-(5'-Phosphoribosyl)-5-amino-4-(N-succinocarboxamide)-imidazole. ATP + 1-(5-Phospho-D-ribosyl)-5-amino-4-imidazolecarboxylate + L-Aspartate <=> ADP + Orthophosphate + 1-(5'-Phosphoribosyl)-5-amino-4-(N-succinocarboxamide)-imidazole (R04591, EC 6.3.2.6). Catalysed by phosphoribosylaminoimidazole-succinocarboxamide synthase: N4261_03365.
* 1-(5'-Phosphoribosyl)-5-amino-4-(N-succinocarboxamide)-imidazole <=> 1-(5'-Phosphoribosyl)-5-amino-4-imidazolecarboxamide. 1-(5'-Phosphoribosyl)-5-amino-4-(N-succinocarboxamide)-imidazole <=> Fumarate + 1-(5'-Phosphoribosyl)-5-amino-4-imidazolecarboxamide (R04559, EC 4.3.2.2). Catalysed by adenylosuccinate lyase: purB (N4261_24815).
* 1-(5'-Phosphoribosyl)-5-amino-4-imidazolecarboxamide <=> 1-(5'-Phosphoribosyl)-5-formamido-4-imidazolecarboxamide. 10-Formyltetrahydrofolate + 1-(5'-Phosphoribosyl)-5-amino-4-imidazolecarboxamide <=> Tetrahydrofolate + 1-(5'-Phosphoribosyl)-5-formamido-4-imidazolecarboxamide (R04560, EC 2.1.2.3). Catalysed by phosphoribosylaminoimidazolecarboxamide formyltransferase / IMP cyclohydrolase: purH.
* (2S,3S)-3-Hydroxy-2-methylbutanoyl-CoA <=> 2-Methylbut-2-enoyl-CoA. (2S,3S)-3-Hydroxy-2-methylbutanoyl-CoA <=> 2-Methylbut-2-enoyl-CoA + H2O (R04204, EC 4.2.1.17). Catalysed by enoyl-CoA hydratase: N4261_22165.
* 2-Octaprenyl-6-methoxy-1,4-benzoquinone <=> 2-Octaprenyl-3-methyl-6-methoxy-1,4-benzoquinone. 2-Octaprenyl-6-methoxy-1,4-benzoquinone + S-Adenosyl-L-methionine <=> 2-Octaprenyl-3-methyl-6-methoxy-1,4-benzoquinone + S-Adenosyl-L-homocysteine (R04990). Catalysed by demethylmenaquinone methyltransferase / 2-methoxy-6-polyprenyl-1,4-benzoquinol methylase: ubiE.
* 2-Octaprenyl-3-methyl-5-hydroxy-6-methoxy-1,4-benzoquinone <=> Ubiquinone-8. 2-Octaprenyl-3-methyl-5-hydroxy-6-methoxy-1,4-benzoquinone + S-Adenosyl-L-methionine <=> Ubiquinone-8 + S-Adenosyl-L-homocysteine (R05614, EC 2.1.1.64). Catalysed by 2-polyprenyl-6-hydroxyphenyl methylase / 3-demethylubiquinone-9 3-methyltransferase: ubiG.
* Divinyl chlorophyllide a <=> Chlorophyllide. Divinyl chlorophyllide a + NADPH + H+ <=> Chlorophyllide + NADP+ (R06272, EC 1.3.1.75). Catalysed by divinyl chlorophyllide a 8-vinyl-reductase: N4261_01175.
* Protochlorophyllide <=> Divinylprotochlorophyllide. Divinylprotochlorophyllide + NADPH + H+ <=> Protochlorophyllide + NADP+ (R06896, EC 1.3.1.75). Catalysed by divinyl chlorophyllide a 8-vinyl-reductase: N4261_01175.
* Chlorophyllide <=> Protochlorophyllide. Chlorophyllide + Oxidized ferredoxin + 2 ADP + 2 Orthophosphate <=> Protochlorophyllide + Reduced ferredoxin + 2 ATP + 2 H2O (R06282, EC 1.3.7.7). Catalysed by light-independent protochlorophyllide reductase subunit L: bchL (N4261_01080); light-independent protochlorophyllide reductase subunit N: N4261_01095; light-independent protochlorophyllide reductase subunit B: bchB (N4261_01090).
* Chlorophyllide <=> Chlorophyll a. Chlorophyllide + Phytyl diphosphate <=> Chlorophyll a + Diphosphate (R06284, EC 2.5.1.62). Catalysed by chlorophyll/bacteriochlorophyll a synthase: chlG (N4261_01115).
* Chlorophyllide b <=> Chlorophyll b. Chlorophyllide b + Phytyl diphosphate <=> Chlorophyll b + Diphosphate (R09067, EC 2.5.1.62). Catalysed by chlorophyll/bacteriochlorophyll a synthase: chlG.
* Chlorophyllide <=> 3-Vinylbacteriochlorophyllide a. Chlorophyllide + 2 Reduced ferredoxin + ATP + H2O + 2 H+ <=> 3-Vinylbacteriochlorophyllide a + 2 Oxidized ferredoxin + ADP + Orthophosphate (R09053, EC 1.3.7.15). Catalysed by 3,8-divinyl chlorophyllide a/chlorophyllide a reductase subunit X: N4261_01205; 3,8-divinyl chlorophyllide a/chlorophyllide a reductase subunit Y: bchY (N4261_01210); 3,8-divinyl chlorophyllide a/chlorophyllide a reductase subunit Z: bchZ (N4261_01215).
* 3-Vinylbacteriochlorophyllide a <=> 3-Hydroxyethylbacteriochlorophyllide a. 3-Vinylbacteriochlorophyllide a + H2O <=> 3-Hydroxyethylbacteriochlorophyllide a (R09054, EC 4.2.1.165). Catalysed by 3-vinyl bacteriochlorophyllide hydratase: bchF (N4261_01100).
* 3-Hydroxyethylbacteriochlorophyllide a <=> Bacteriochlorophyllide a. 3-Hydroxyethylbacteriochlorophyllide a + NAD+ <=> Bacteriochlorophyllide a + NADH + H+ (R09055, EC 1.1.1.396). Catalysed by bacteriochlorophyllide a dehydrogenase: bchC (N4261_01200).
* Bacteriochlorophyllide a <=> Geranylgeranyl bacteriochlorophyllide a. Geranylgeranyl diphosphate + Bacteriochlorophyllide a <=> Geranylgeranyl bacteriochlorophyllide a + Diphosphate (R11514, EC 2.5.1.133). Catalysed by chlorophyll/bacteriochlorophyll a synthase: chlG.
* Chlorophyllide <=> 3-Hydroxyethylchlorophyllide a. Chlorophyllide + H2O <=> 3-Hydroxyethylchlorophyllide a (R09059, EC 4.2.1.165). Catalysed by 3-vinyl bacteriochlorophyllide hydratase: bchF.
* 3-Hydroxyethylchlorophyllide a <=> 3-Hydroxyethylbacteriochlorophyllide a. 3-Hydroxyethylchlorophyllide a + 2 Reduced ferredoxin + ATP + H2O + 2 H+ <=> 3-Hydroxyethylbacteriochlorophyllide a + 2 Oxidized ferredoxin + ADP + Orthophosphate (R09060, EC 1.3.7.15). Catalysed by 3,8-divinyl chlorophyllide a/chlorophyllide a reductase subunit X: N4261_01205; 3,8-divinyl chlorophyllide a/chlorophyllide a reductase subunit Y: bchY; 3,8-divinyl chlorophyllide a/chlorophyllide a reductase subunit Z: bchZ.
* meso-2,3-Butanediol <=> (R)-Acetoin. meso-2,3-Butanediol + NAD+ <=> (R)-Acetoin + NADH + H+ (R10505, EC 1.1.1.-). Catalysed by meso-butanediol dehydrogenase / (S,S)-butanediol dehydrogenase / diacetyl reductase: N4261_19690.
* Bacteriochlorophyll a <=> Geranylgeranyl bacteriochlorophyllide a. Bacteriochlorophyll a + 3 NADP+ <=> Geranylgeranyl bacteriochlorophyllide a + 3 NADPH + 3 H+ (R11226, EC 1.3.1.111). Catalysed by geranylgeranyl diphosphate/geranylgeranyl-bacteriochlorophyllide a reductase: N4261_01125.
* UDP-glucose <=> D-Glucose 1-phosphate. UTP + D-Glucose 1-phosphate <=> Diphosphate + UDP-glucose (R00289, EC 2.7.7.9). Catalysed by UTP--glucose-1-phosphate uridylyltransferase: galU (N4261_14495).
* D-Fructose <=> D-Fructose 6-phosphate. ATP + D-Fructose <=> ADP + D-Fructose 6-phosphate (R00760, EC 2.7.1.4). Catalysed by fructokinase: N4261_08575.
* UDP-glucose <=> alpha,alpha'-Trehalose 6-phosphate. UDP-glucose + alpha-D-Glucose 6-phosphate <=> UDP + alpha,alpha'-Trehalose 6-phosphate (R02737, EC 2.4.1.15). Catalysed by trehalose 6-phosphate synthase: N4261_12015.
* Prephytoene diphosphate <=> all-trans-Phytoene + Diphosphate (R07270, EC 2.5.1.32). Catalysed by 15-cis-phytoene synthase: N4261_01165, hpnD.
* Enzyme N6-(dihydrolipoyl)lysine + NAD+ <=> Enzyme N6-(lipoyl)lysine + NADH + H+ (R07618, EC 1.8.1.4). Catalysed by dihydrolipoyl dehydrogenase: lpdA.

Other genes on the map:
* plsX (N4261_21920): phosphate acyltransferase PlsX [K03621; EC 2.3.1.274]
* N4261_14185: lysine N(6)-hydroxylase\/L-ornithine N(5)-oxygenase family protein [K10531; EC 1.14.13.195, 1.14.13.196]

Modules complete in this genome:
* Valine/isoleucine biosynthesis, pyruvate => valine / 2-oxobutanoate => isoleucine (M00019)
* Cysteine biosynthesis, serine => cysteine (M00021)
* Shikimate pathway, phosphoenolpyruvate + erythrose-4P => chorismate (M00022)
* Tryptophan biosynthesis, chorismate => tryptophan (M00023)
* Phenylalanine biosynthesis, chorismate => phenylpyruvate => phenylalanine (M00024)
* Histidine biosynthesis, PRPP => histidine (M00026)
* Glyoxylate cycle (M00012)
* Threonine biosynthesis, aspartate => homoserine => threonine (M00018)
* Lycopene biosynthesis, geranylgeranyl-PP => lycopene (M00097)
* Leucine biosynthesis, 2-oxoisovalerate => 2-oxoisocaproate (M00432)
* dTDP-L-Rha biosynthesis, Glc-1P => dTDP-L-Rha (M00793)
* Spirilloxanthin biosynthesis, bacteria, lycopene => spirilloxanthin (M01039)
